Cysteine and methionine metabolism in Ethanoligenens harbinense
Subsystem of 253239.0 (lanl/friendlyNets), a genome-scale metabolic model of Ethanoligenens harbinense. It holds 20 reactions and 20 genes.
The model file names no subsystems; reactions are grouped by the subsystem or pathway that their identifiers have in BiGG, VMH, KEGG or MetaCyc, so a group may be only a fragment of its pathway.

- Acetyl-CoA + L-Serine -> CoA + O-Acetyl-L-serine in the cytosol. acetyl-CoA:L-serine O-acetyltransferase (EC 2.3.1.30), encoded by WP_013484716.1.
- H2S + O-Acetyl-L-serine -> Acetate + L-Cysteine in the cytosol. O3-acetyl-L-serine:hydrogen-sulfide 2-amino-2-carboxyethyltransferase (EC 2.5.1.47, 2.5.1.65), encoded by WP_013484624.1 or WP_013484969.1.
- H2O + L-Cysteine -> NH3 + Pyruvate + H+ + H2S in the cytosol. L-Cysteine hydrogen-sulfide-lyase (deaminating; pyruvate-forming) (EC 4.1.99.1, 4.4.1.1, 4.4.1.28), encoded by WP_041687441.1.
- O-Succinyl-L-homoserine + H2S -> Succinate + Homocysteine in the cytosol. O4-succinyl-L-homoserine:hydrogen sulfide S-(3-amino-3-carboxypropyl)transferase (EC 2.5.1.-, 2.5.1.48), encoded by WP_013484220.1 or WP_162938339.1 or WP_041686797.1.
- L-Cysteine + O-Succinyl-L-homoserine <-> Succinate + H+ + (2R)-2-azaniumyl-4-{[(2R)-2-azaniumyl-2-carboxylatoethyl]sulfanyl}butanoate in the cytosol. O-Succinyl-L-homoserine succinate-lyase (adding cysteine) (EC 2.5.1.48, 4.2.99.9), encoded by WP_013484220.1 or WP_162938339.1 or WP_041686797.1.
- Homocysteine + 5-Methyltetrahydropteroyltri-L-glutamate <-> L-Methionine + Tetrahydropteroyltri-L-glutamate in the cytosol. 5-Methyltetrahydropteroyltri-L-glutamate:L-homocysteine S-methyltransferase (EC 2.1.1.14), encoded by WP_013486005.1.
- H2O + ATP + L-Methionine -> Phosphate + PPi + S-Adenosyl-L-methionine + H+ in the cytosol. ATP:L-methionine S-adenosyltransferase (EC 2.5.1.6), encoded by WP_013486329.1.
- S-Adenosyl-L-methionine + H+ -> CO2 + S-Adenosylmethioninamine in the cytosol. S-adenosyl-L-methionine carboxy-lyase [(5-deoxy-5-adenosyl)(3-aminopropyl)methylsulfonium-forming] (EC 4.1.1.50), encoded by WP_049776656.1.
- S-Adenosylmethioninamine + Putrescine -> H+ + 5-Methylthioadenosine + Spermidine in the cytosol. S-Adenosylmethioninamine:putrescine 3-aminopropyltransferase (EC 2.5.1.16), encoded by WP_013485502.1 or WP_013484674.1.
- 5-Methylthioadenosine + H2O <-> Adenine + 5-Methylthio-D-ribose in the cytosol. Methylthioadenosine methylthioribohydrolase (EC 3.2.2.16, 3.2.2.9), encoded by WP_013484366.1 and WP_013484366.1.
- H2O + S-Adenosyl-homocysteine <-> Adenine + S-Ribosylhomocysteine in the cytosol. S-Adenosyl-L-homocysteine homocysteinylribohydrolase (EC 3.2.2.9), encoded by WP_013484366.1.
- H2O + L-Methionine + trdox <-> L-Methionine S-oxide + trdrd in the cytosol. L-methionine:oxidized-thioredoxin S-oxidoreductase (EC 1.8.4.13, 1.8.4.14), encoded by WP_013485337.1.
- O-Acetyl-L-homoserine + H2S2O3 + trdrd -> Acetate + H+ + Sulfite + Homocysteine + trdox in the cytosol. O-acetyl-L-homoserine acetate-lyase (L-homocysteine forming), encoded by WP_013484220.1 or WP_162938339.1 or WP_041686797.1.
- Homocysteine + 5-Methyltetrahydrofolate <-> L-Methionine + Tetrahydrofolate in the cytosol. 5-Methyltetrahydrofolate:L-homocysteine S-methyltransferase (EC 2.1.1.13), encoded by WP_013485271.1 or WP_013485270.1.
- H2S + O-Acetyl-L-homoserine -> Acetate + Homocysteine in the cytosol. O-acetyl-L-homoserine:hydrogen sulfide S-(3-amino-3-carboxypropyl)transferase (EC 2.5.1.49, 4.2.99.10), encoded by WP_013484220.1 or WP_162938339.1 or WP_041686797.1.
- 2-Oxoglutarate + L-Cysteine <-> Mercaptopyruvate + L-Glutamate in the cytosol. L-Cysteine:2-oxoglutarate aminotransferase (EC 2.6.1.1, 2.6.1.3), encoded by WP_243112254.1 or WP_013486069.1 or WP_013485604.1.
- L-Cysteine + O-Acetyl-L-homoserine -> Acetate + H+ + (2R)-2-azaniumyl-4-{[(2R)-2-azaniumyl-2-carboxylatoethyl]sulfanyl}butanoate in the cytosol. RXN-721, no gene assigned.
- Succinyl-CoA + L-Homoserine -> CoA + O-Succinyl-L-homoserine in the cytosol. Succinyl-CoA:L-homoserine O-succinyltransferase (EC 2.3.1.46), encoded by WP_013484705.1.
- Acetyl-CoA + L-Homoserine -> CoA + O-Acetyl-L-homoserine in the cytosol. Acetyl-CoA:L-homoserine O-acetyltransferase (EC 2.3.1.31), no gene assigned.
- H2O + S-Adenosyl-homocysteine -> Homocysteine + Adenosine in the cytosol. S-Adenosyl-L-homocysteine hydrolase (EC 3.3.1.1), no gene assigned.